One subsystem of AGORA2 Bacillus subtilis subsp subtilis str JH642, a genome-scale metabolic model of Bacillus subtilis subsp subtilis str JH642, version 2.01: 5 reactions and 8 genes.

1. 8-amino-7-oxononanoate synthase, EC 2.3.1.47
   L-alanine + H+ + Pimeloyl-CoA <=> 8-Amino-7-oxononanoate + CO2 + CoA  (cytosol)

2. adenosylmethionine-8-amino-7-oxononanoate transaminase, EC 2.6.1.62
   8-Amino-7-oxononanoate + S-Adenosyl-L-methionine <=> S-Adenosyl-4-methylthio-2-oxobutanoate + 7,8-Diaminononanoate  (cytosol)
   Genes: 535025.4.2060.peg or 535025.4.2268.peg or 535025.4.4287.peg

3. dethiobiotin synthase, EC 6.3.3.3
   ATP + CO2 + 7,8-Diaminononanoate => ADP + Dethiobiotin + 3 H+ + phosphate  (cytosol)
   Genes: 535025.4.4285.peg

4. Biotin synthase, EC 2.8.1.6
   S-Adenosyl-L-methionine + Dethiobiotin + Sulfur => Biotin + 5-Deoxyadenosine + H+ + L-methionine  (cytosol)
   Genes: 535025.4.4284.peg

5. biotin-carboxyl-carrier-protein:carbon-dioxide ligase (ADP-forming)
   Holocarboxylase (biotin covalent bound to Lys residue of apoC) + ATP + Bicarbonate => ADP + Carboxybiotin-carboxyl-carrier protein + H+ + phosphate  (cytosol)
   Genes: JH642_RS13285 and JH642_RS12270 and unknown gene and JH642_RS13280

Genes: 535025.4.2060.peg, 535025.4.2268.peg, 535025.4.4287.peg, JH642_RS13285, JH642_RS12270, JH642_RS13280, 535025.4.4284.peg, 535025.4.4285.peg

Subsystem: Biotin metabolism